SRR9206320.asm1 (Gibbons-Lab/2021_microbiome_course_data): Glyoxylate and dicarboxylate metabolism
Organism: an organism or community that the file does not name
4 reactions and 5 genes.
The model file names no subsystems; reactions are grouped by the subsystem or pathway that their identifiers have in BiGG, VMH, KEGG or MetaCyc, so a group may be only a fragment of its pathway.

1. 2-dehydro-3-deoxy-phosphogluconate aldolase, EC 4.1.3.16, 4.1.3.42
   4 Hydroxy 2 oxoglutarate <=> Glyoxylate + Pyruvate  (cytosol)
   Genes: k141_108_14

2. Glyoxylate oxidase
   Glyoxylate + H2O + NAD+ => 2 H+ + NADH + Oxalate  (cytosol)
   Genes: k141_256_14

3. Serine-glyoxilate aminotransferase, EC 2.6.1.45
   Glyoxylate + L-Serine <=> Glycine + Hydroxypyruvate  (cytosol)

4. (3R)-3-Hydroxybutanoyl-CoA hydro-lyase, EC 4.2.1.55
   (R)-3-Hydroxybutyryl-CoA <=> Crotonoyl-CoA + H2O  (cytosol)
   Genes: k141_219_5 or k141_245_2 or k141_93_55

Genes: k141_108_14, k141_256_14, k141_219_5, k141_245_2, k141_93_55